Gut microbiome atlas model msp_1191c: genome-scale metabolic model of Atopobium parvulum (metagenomic species pangenome msp_1191c)
An automatically built model of a metagenomic species pangenome from the Human Gut Microbiome Atlas. It has no gene rules.

The model has 1370 reactions, 1390 metabolites and 0 genes. Metabolites by compartment: cytosol 1244, boundary 145, extracellularC 1.
The model file names no subsystems; reactions are grouped by the subsystem or pathway that their identifiers have in BiGG, VMH, KEGG or MetaCyc, so a group may be only a fragment of its pathway.

Subsystems (reactions, genes):
- Reactions with no subsystem: 432, 0
- Transport: 156, 0
- Exchange and demand reactions: 136, 0
- Purine metabolism: 56, 0
- Pyrimidine metabolism: 31, 0
- Cysteine and methionine metabolism: 27, 0
- Glycolysis / Gluconeogenesis: 22, 0
- Galactose metabolism: 22, 0
- Amino sugar and nucleotide sugar metabolism: 19, 0
- Aminoacyl-tRNA biosynthesis: 18, 0
- Starch and sucrose metabolism: 17, 0
- One carbon pool by folate: 16, 0
- Terpenoid backbone biosynthesis: 15, 0
- Nicotinate and nicotinamide metabolism: 14, 0
- Lysine biosynthesis: 14, 0
- Fatty acid biosynthesis: 14, 0
- Alanine, aspartate and glutamate metabolism: 13, 0
- Arginine and proline metabolism: 13, 0
- Pentose phosphate pathway: 13, 0
- Folate biosynthesis: 12, 0
- Glycine, serine and threonine metabolism: 11, 0
- Phenylalanine, tyrosine and tryptophan biosynthesis: 11, 0
- Peptidoglycan biosynthesis: 11, 0
- Pantothenate and CoA biosynthesis: 10, 0
- Pyruvate metabolism: 10, 0
- Glycerophospholipid metabolism: 10, 0
- Glycerolipid metabolism: 10, 0
- Porphyrin and chlorophyll metabolism: 9, 0
- Fatty Acid Degradation: 9, 0
- Drug metabolism - other enzymes: 9, 0
- Thiamine metabolism: 8, 0
- Pentose and glucuronate interconversions: 7, 0
- Citrate cycle (TCA cycle): 7, 0
- Butanoate metabolism: 7, 0
- Benzoate degradation: 7, 0
- Streptomycin biosynthesis: 6, 0
- Propanoate metabolism: 6, 0
- Taurine and hypotaurine metabolism: 5, 0
- Glyoxylate and dicarboxylate metabolism: 5, 0
- Fructose and mannose metabolism: 5, 0
- Riboflavin metabolism: 4, 0
- Vitamin B6 metabolism: 4, 0
- Phenylalanine metabolism: 4, 0
- Glutathione metabolism: 4, 0
- Tryptophan metabolism: 4, 0
- Ubiquinone and other terpenoid-quinone biosynthesis: 4, 0
- Valine, leucine and isoleucine degradation: 4, 0
- Valine, leucine and isoleucine biosynthesis: 4, 0
- Sphingolipid metabolism: 4, 0
- Tyrosine metabolism: 4, 0
- Primary bile acid biosynthesis: 4, 0
- Selenocompound metabolism: 4, 0
- Nitrogen metabolism: 3, 0
- D-Glutamine and D-glutamate metabolism: 3, 0
- Tropane, piperidine and pyridine alkaloid biosynthesis: 3, 0
- Sulfur metabolism: 3, 0
- Methane metabolism: 3, 0
- Carbon fixation in photosynthetic organisms: 3, 0
- alpha-Linolenic acid metabolism: 3, 0
- Nitrotoluene degradation: 3, 0
- D-Alanine metabolism: 2, 0
- beta-Alanine metabolism: 2, 0
- Phosphonate and phosphinate metabolism: 2, 0
- Biotin metabolism: 2, 0
- Histidine metabolism: 2, 0
- C5-Branched dibasic acid metabolism: 2, 0
- Cyanoamino acid metabolism: 2, 0
- Lysine degradation: 2, 0
- Penicillin and cephalosporin biosynthesis: 2, 0
- Lipopolysaccharide biosynthesis: 2, 0
- Steroid biosynthesis: 2, 0
- enterobacterial common antigen biosynthesis: 2, 0
- Naphthalene degradation: 2, 0
- Arachidonic acid metabolism: 2, 0
- tetrahydropteridine recycling: 2, 0
- Ascorbate and aldarate metabolism: 2, 0
- Retinol metabolism: 2, 0
- Chloroalkane and chloroalkene degradation: 2, 0
- (aminomethyl)phosphonate degradation: 1, 0
- pyruvate fermentation to acetate and lactate I: 1, 0
- superpathway of chorismate metabolism: 1, 0
- S-methyl-5-thio-alpha-D-ribose 1-phosphate degradation II: 1, 0
- glycerol degradation V: 1, 0
- Synthesis and degradation of ketone bodies: 1, 0
- superpathway of (Kdo)2-lipid A biosynthesis: 1, 0
- sedoheptulose bisphosphate bypass: 1, 0
- L-lysine biosynthesis I: 1, 0
- Aminobenzoate degradation: 1, 0
- superpathway of seleno-compound metabolism: 1, 0
- D-Arginine and D-ornithine metabolism: 1, 0
- lactose degradation II: 1, 0
- Phenylpropanoid biosynthesis: 1, 0
- Caprolactam degradation: 1, 0
- acetyl-CoA fermentation to butanoate II: 1, 0
- Biosynthesis of ansamycins: 1, 0
- Bisphenol degradation: 1, 0
- Metabolism of xenobiotics by cytochrome P450: 1, 0
- long-chain fatty acid activation: 1, 0
- Fatty acid elongation: 1, 0
- Inositol phosphate metabolism: 1, 0
- Ether lipid metabolism: 1, 0
- Salmonella enterica serotype O:4 O antigen biosynthesis (group B1): 1, 0
- Glycosphingolipid biosynthesis - ganglio series: 1, 0
- UREA CYCLE: 1, 0
- vancomycin resistance I: 1, 0
- Biosynthesis of unsaturated fatty acids: 1, 0
- superpathway of cytosolic glycolysis (plants), pyruvate dehydrogenase and TCA cycle: 1, 0
- superpathway of fatty acid biosynthesis II (plant): 1, 0
- spermine and spermidine degradation I: 1, 0
- superpathway of phospholipid biosynthesis I (bacteria): 1, 0
- fructoselysine and psicoselysine degradation: 1, 0
- 1,5-anhydrofructose degradation: 1, 0
- sulfide oxidation III (persulfide dioxygenase): 1, 0
- ketogluconate metabolism: 1, 0
- Polyketide sugar unit biosynthesis: 1, 0
- ATP biosynthesis: 1, 0
- L-leucine degradation I: 1, 0

Biomass reaction Biomass_Bacteria: 54.613 H2O + 59.98 ATP + 0.001787 NAD + 4.5e-05 NADH + 0.000335 NADPH + 0.000112 NADP + 0.000168 CoA + 0.01128 NH3 + 0.000223 FAD + 0.000223 Pyridoxal phosphate + 0.000223 S-Adenosyl-L-methionine + 0.000279 Acetyl-CoA + 0.2557 L-Glutamate + 0.000223 Heme + 0.003008 Mn2+ + 0.5953 Glycine + 0.003008 Zn2+ + 0.4991 L-Alanine + 0.2091 GTP + 0.3334 L-Lysine + 0.2342 L-Aspartate + 0.000223 GSH + 0.00376 Sulfate + 0.2874 L-Arginine + 0.1298 CTP + 0.2557 L-Glutamine + 0.2097 L-Serine + 0.000223 TPP + 0.003008 Cu2+ + 0.1493 L-Methionine + 0.1401 UTP + 0.004512 Ca2+ + 0.05523 L-Tryptophan + 0.18 L-Phenylalanine + 0.134 L-Tyrosine + 3.1e-05 Malonyl-CoA + 9.8e-05 Succinyl-CoA + 0.08899 L-Cysteine + 0.000223 Tetrahydrofolate + 0.004512 Cl- + 0.4378 L-Leucine + 0.02481 dATP + 0.03327 Putrescine + 0.0921 L-Histidine + 0.000223 5-10-Methylenetetrahydrofolate + 0.2148 L-Proline + 0.2342 L-Asparagine + 0.003008 Co2+ + 0.4119 L-Valine + 0.2465 L-Threonine + 0.000223 10-Formyltetrahydrofolate + 0.000223 Chorismate + 0.000223 Riboflavin + 0.02561 dGTP + 0.007519 Mg + 0.006744 Spermidine + 0.2823 L-Isoleucine + 0.000223 5-Methyltetrahydrofolate + 0.02561 dCTP + 0.02481 TTP + 0.000223 Siroheme + 5.5e-05 Bactoprenyl diphosphate + 0.006767 Fe2+ + 0.006767 fe3 + 0.001345 two linked disacharide tripeptide murein units (uncrosslinked, middle of chain) + 0.000605 two disacharide linked murein units, tripeptide crosslinked tetrapeptide (A2pm->D-ala) (middle of chain) + 0.005381 two linked disacharide tetrapeptide murein units (uncrosslinked, middle of chain) + 0.005448 two disacharide linked murein units, tetrapeptide corsslinked tetrapeptide (A2pm->D-ala) (middle of chain) + 0.000673 three disacharide linked murein units (tetrapeptide crosslinked tetrapeptide (A2pm->D-ala) & tetrapeptide corsslinked tetrapeptide (A2pm->D-ala)) (middle of chain) => 59.81 ADP + 58.8062 Phosphate + 0.7498 PPi + 59.81 H+ + Biomass